Fructose and mannose metabolism in Pseudomonas fragi B25
Subsystem of AGORA2 Pseudomonas fragi B25, a genome-scale metabolic model of Pseudomonas fragi B25, version 2.01. It holds 4 reactions and 5 genes.
Reactions are grouped by the subsystem they have in other AGORA2 strains.

1. D-Fructose 1-Phosphate D-Glyceraldehyde-3-Phosphate-Lyase, EC 4.1.2.13
   D-Fructose 1-phosphate <-> Dihydroxyacetone phosphate + D-Glyceraldehyde  (cytoplasm)
   Genes: O5A_RS0117480

2. Mannose-1-Phosphate Guanylyltransferase (GDP), EC 2.7.7.22
   GDP + H+ + D-Mannose 1-phosphate -> GDP-alpha-D-mannose(2-) + phosphate  (cytoplasm)
   Genes: O5A_RS0104730

3. Phosphomannomutase, EC 5.4.2.8
   D-Mannose 1-phosphate <-> D-Mannose 6-phosphate  (cytoplasm)
   Genes: O5A_RS0118535

4. Mannose-6-Phosphate Isomerase, EC 5.3.1.8
   D-Mannose 6-phosphate <-> D-Fructose 6-phosphate  (cytoplasm)
   Genes: O5A_RS0116280 or O5A_RS0121870 or O5A_RS0104730